Cardiolipin Biosynthesis CL(16:0/16:1(11Z)/18:1(11Z)/22:1(11Z)) (SMP0011647, PW012505)

Organism: Saccharomyces cerevisiae
Category: Metabolic

Summary
The biosynthesis of cardiolipin (CL) begins in the endoplasmic reticulum. Glycerone phosphate interacts with an NADPH resulting in the release of NADP and glycerol 3-phosphate. Glycerol 3-phosphate reacts with glycerol-3-phosphate O-acyltransferase resulting in the release of 1-acyl-sn-glycerol 3-phosphate (lysophosphatidic acid or LysoPA). The resulting compound reacts with an acyl-CoA via lysophosphatidate acyltransferase, resulting in the release of a phosphatidic acid (PA or 1,2-diacyl-sn-glycerol 3-phosphate). Phosphatidic acid is transported to the mitochondrial outer membrane. Once in, it gets transported into the mitochondrial inner membrane. The phosphatidic acid reacts with cytidine triphosphate through a phosphatidate cytidyltransferase resulting in the release of a CDP-diacylglycerol (CDP-DG). The resulting compound reacts with a glycerol 3-phosphate through a CDP-diacylglycerol-glycerol-3-phosphate 3-phosphatidyltransferase resulting in the release of cytidine monophosphate and phosphatidylglycerophosphate (PGP). PGP reacts with phosphatidylglycerophosphatase GEP4 resulting in the release of phosphatidylglycerol (PG). PG reacts with a CDP-DG through a cardiolipin synthase resulting in the release of CL and cytidine monophosphate. Cardiolipin remodelling begins with the removal of an acyl chain to form 1-monolysocardiolipin (1-MLCL) via the lipase Cld1p. This is followed by the enzyme Taz1p transferring an acyl chain from a phospholipid (e.g. phosphatidylcholine) to reform cardiolipin.

Reactions
1. Hydrogen Ion + Glycerone phosphate + NADPH => NADP + Glycerol 3-phosphate
2. (2E)-Hexadecenoyl-CoA + Glycerol 3-phosphate => Coenzyme A + 1-palmitoylglycerol 3-phosphate; catalyst: Glycerol-3-phosphate O-acyltransferase (GPT2, SCT1)
3. Palmityl-CoA + 1-palmitoylglycerol 3-phosphate => Coenzyme A + PA(16:0/16:1(11Z)); catalyst: oleoyl-CoA: lysophosphatidate acyltransferase (LOA1, ALE1, TGL4, SLC1, TGL5)
4. Transport: PA(16:0/16:1(11Z)) [Mitochondrial Outer Membrane] => PA(16:0/16:1(11Z)) [Inner Membrane]; transporter: Ups1/Mdm35p heterodimer (UPS1, MDM35)
5. Transport: PA(16:0/16:1(11Z)) [Endoplasmic Reticulum] => PA(16:0/16:1(11Z)) [Mitochondrial Outer Membrane]; transporter: ERMES COMPLEX (MMM1, MDM12, MDM10, MDM34)
6. Cytidine triphosphate + PA(16:0/16:1(11Z)) + Hydrogen Ion => CDP-DG(16:0/16:1(11Z)) + Pyrophosphate; catalyst: Phosphatidate cytidylyltransferase (CDS1, TAM41); EC 2.7.7.41
7. CDP-DG(16:0/16:1(11Z)) + Glycerol 3-phosphate => Cytidine monophosphate + Hydrogen Ion + PGP(16:0/16:1(11Z)); catalyst: CDP-diacylglycerol--glycerol-3-phosphate 3-phosphatidyltransferase (PGS1); EC 2.7.8.5
8. Water + PGP(16:0/16:1(11Z)) => PG(16:0/16:1(11Z)) + Phosphate; catalyst: Phosphatidylglycerophosphatase GEP4, mitochondrial (GEP4); EC 3.1.3.27
9. PG(16:0/16:1(11Z)) + CDP-DG(16:0/16:0) => Cytidine monophosphate + Hydrogen Ion + CL(16:0/16:1(11Z)/18:1(11Z)/22:1(11Z)); catalyst: Cardiolipin synthase (CMP-forming) (CRD1); EC 2.7.8.41
10. CL(16:0/16:1(11Z)/18:1(11Z)/22:1(11Z)) => CL(16:0/16:1(11Z)/18:1(11Z)/22:1(11Z)) (the change is not specified)
11. CL(16:0/16:1(11Z)/18:1(11Z)/22:1(11Z)) => 1-MLCL(0:0/16:0/16:0/16:0); catalyst: lipase Cldp1 (CENPK1137D_3078)
12. 1-MLCL(0:0/16:0/16:0/16:0) => 2-MLCL(16:0/16:0/16:0/0:0)
13. 2-MLCL(16:0/16:0/16:0/0:0) => 2-MLCL(16:0/16:0/16:0/0:0) (the change is not specified)
14. 2-MLCL(16:0/16:0/16:0/0:0) => CL(16:0/16:1(11Z)/18:1(11Z)/22:1(11Z)); catalyst: transacylase Taz1p (CENPK1137D_1833)

Proteins
Glycerol-3-phosphate O-acyltransferase 2 (GPT2, P36148); Glycerol-3-phosphate O-acyltransferase 1 (SCT1, P32784); acyl-CoA:lyso-phospholipid acyltransferase (ALE1, Q08548); Probable 1-acyl-sn-glycerol-3-phosphate acyltransferase (SLC1, P33333); Lipase 4 (TGL4, P36165); Lysophosphatidic acid:oleoyl-CoA acyltransferase 1 (LOA1, Q06508); Lipase 5 (TGL5, Q12043); CDP-diacylglycerol--glycerol-3-phosphate 3-phosphatidyltransferase (PGS1, P25578); Phosphatidate cytidylyltransferase, mitochondrial (TAM41, P53230); Phosphatidylglycerophosphatase GEP4, mitochondrial (GEP4, P38812); Protein UPS1, mitochondrial (UPS1, Q05776); Mitochondrial distribution and morphology protein 34 (MDM34, P53083); Phosphatidate cytidylyltransferase (CDS1, P38221); Mitochondrial distribution and morphology protein 35 (MDM35, O60200); Maintenance of mitochondrial morphology protein 1 (MMM1, P41800); Mitochondrial distribution and morphology protein 10 (MDM10, P18409); Mitochondrial distribution and morphology protein 12 (MDM12, Q92328); Cardiolipin synthase (CMP-forming) (CRD1, Q07560); lipase Cldp1 (CENPK1137D_3078, N1P9W4); transacylase Taz1p (CENPK1137D_1833, N1NWI7)

Metabolites
(2E)-Hexadecenoyl-CoA; 1-MLCL(0:0/16:0/16:0/16:0); 1-palmitoylglycerol 3-phosphate; 2-MLCL(16:0/16:0/16:0/0:0); CDP-DG(16:0/16:0); CDP-DG(16:0/16:1(11Z)); CL(16:0/16:1(11Z)/18:1(11Z)/22:1(11Z)); Coenzyme A; Cytidine monophosphate; Cytidine triphosphate; Glycerol 3-phosphate; Glycerone phosphate; Hydrogen Ion; NADP; NADPH; PA(16:0/16:1(11Z)); PG(16:0/16:1(11Z)); PGP(16:0/16:1(11Z)); Palmityl-CoA; Phosphate; Pyrophosphate; Water

References
PMID 24184646